Glycerophospholipid metabolism - Rickettsia rickettsii Sheila Smith
KEGG pathway rri00564
Organism: Rickettsia rickettsii Sheila Smith (Prokaryotes > Bacteria > Alphaproteobacteria > Rickettsia)
The steps and any description are KEGG's general ones. This genome's genes are matched to them by orthology.
Class: Metabolism > Lipid metabolism

[Phosphatidylethanolamine (PE) biosynthesis, PA => PS => PE (module M00093, complete in this genome)]
1) Phosphatidate => CDP-diacylglycerol. CTP + Phosphatidate <=> Diphosphate + CDP-diacylglycerol (R01799, EC 2.7.7.41). Catalysed by phosphatidate cytidylyltransferase: A1G_03320.
2) CDP-diacylglycerol => Phosphatidylserine. CDP-diacylglycerol + L-Serine <=> CMP + Phosphatidylserine (R01800, EC 2.7.8.8). Catalysed by CDP-diacylglycerol---serine O-phosphatidyltransferase: A1G_01865.
3) Phosphatidylserine => Phosphatidylethanolamine. Phosphatidylserine <=> Phosphatidylethanolamine + CO2 (R02055, EC 4.1.1.65). Catalysed by phosphatidylserine decarboxylase: A1G_01860.

[Further reactions]
- Phosphatidylcholine => Phosphatidate. Phosphatidylcholine + H2O <=> Phosphatidate + Choline (R01310, EC 3.1.4.4). Catalysed by phospholipase D: A1G_06970.
- sn-Glycerol 3-phosphate <=> Glycerone phosphate. sn-Glycerol 3-phosphate + NAD+ <=> Glycerone phosphate + NADH + H+ (R00842, EC 1.1.1.94). Catalysed by glycerol-3-phosphate dehydrogenase (NAD(P)+): gpsA (A1G_03470).
- 1-Acyl-sn-glycerol 3-phosphate => Phosphatidate. Phosphatidate + CoA <=> 1-Acyl-sn-glycerol 3-phosphate + Acyl-CoA (R02241, EC 2.3.1.51). Catalysed by 1-acyl-sn-glycerol-3-phosphate acyltransferase: A1G_04025.
- sn-Glycerol 3-phosphate <=> Glycerone phosphate. sn-Glycerol 3-phosphate + NADP+ <=> Glycerone phosphate + NADPH + H+ (R00844, EC 1.1.1.94). Catalysed by glycerol-3-phosphate dehydrogenase (NAD(P)+): gpsA.
- Phosphatidylethanolamine => Phosphatidate. Phosphatidylethanolamine + H2O <=> Ethanolamine + Phosphatidate (R02051, EC 3.1.4.4). Catalysed by phospholipase D: A1G_06970.
- 2-Acyl-sn-glycero-3-phosphoethanolamine => Phosphatidylethanolamine. Acyl-[acyl-carrier protein] + 2-Acyl-sn-glycero-3-phosphoethanolamine <=> Acyl-carrier protein + Phosphatidylethanolamine (R04864, EC 2.3.1.40). Catalysed by acyl-[acyl-carrier-protein]-phospholipid O-acyltransferase / long-chain-fatty-acid--[acyl-carrier-protein] ligase: A1G_05280.
- CDP-diacylglycerol => Phosphatidylglycerophosphate. CDP-diacylglycerol + sn-Glycerol 3-phosphate <=> CMP + Phosphatidylglycerophosphate (R01801, EC 2.7.8.5). Catalysed by CDP-diacylglycerol---glycerol-3-phosphate 3-phosphatidyltransferase: A1G_00480.
- Phosphatidylglycerophosphate => Phosphatidylglycerol. Phosphatidylglycerophosphate + H2O <=> Phosphatidylglycerol + Orthophosphate (R02029, EC 3.1.3.27). Catalysed by phosphatidylglycerophosphatase A: A1G_06385.

[Modules complete in this genome]
- Phosphatidylethanolamine (PE) biosynthesis, PA => PS => PE (M00093)
